# Cardiolipin Biosynthesis CL(i-12:0/i-18:0/a-15:0/a-13:0)[rac] (SMP0523049)

Organism: Mus musculus
Category: Metabolite Pathway / Metabolic

## Summary
Cardiolipin (CL) is an important component of the inner mitochondrial membrane where it constitutes about 20% of the total lipid composition. It is essential for the optimal function of numerous enzymes that are involved in mitochondrial energy metabolism (Wikipedia). Cardiolipin biosynthesis occurs mainly in the mitochondria, but there also exists an alternative synthesis route for CDP-diacylglycerol that takes place in the endoplasmic reticulum. This second route may supplement this pathway. All membrane-localized enzymes are coloured dark green in the image. First, dihydroxyacetone phosphate (or glycerone phosphate) from glycolysis is used by the cytosolic enzyme glycerol-3-phosphate dehydrogenase [NAD(+)] to synthesize sn-glycerol 3-phosphate. Second, the mitochondrial outer membrane enzyme glycerol-3-phosphate acyltransferase esterifies an acyl-group to the sn-1 position of sn-glycerol 3-phosphate to form 1-acyl-sn-glycerol 3-phosphate (lysophosphatidic acid or LPA). Third, the enzyme 1-acyl-sn-glycerol-3-phosphate acyltransferase converts LPA into phosphatidic acid (PA or 1,2-diacyl-sn-glycerol 3-phosphate) by esterifying an acyl-group to the sn-2 position of the glycerol backbone. PA is then transferred to the inner mitochondrial membrane to continue cardiolipin synthesis. Fourth, magnesium-dependent phosphatidate cytidylyltransferase catalyzes the conversion of PA into CDP-diacylglycerol. Fifth, CDP-diacylglycerol--glycerol-3-phosphate 3-phosphatidyltransferase synthesizes phosphatidylglycerophosphate (PGP). Sixth, phosphatidylglycerophosphatase and protein-tyrosine phosphatase dephosphorylates PGP to form phosphatidylglycerol (PG). Last, cardiolipin synthase catalyzes the synthesis of cardiolipin by transferring a phosphatidyl group from a second CDP-diacylglycerol to PG. It requires a divalent metal cation cofactor.

## References
PMID 3027100, PMID 3755721, PMID 3015943, PMID 1721057, PMID 16682971, PMID 16141072